# ABC transporters - Peribacillus sp. S4
KEGG pathway pers02010
Organism: Peribacillus sp. S4 (Prokaryotes > Bacteria > Bacilli > Peribacillus)
The steps and any description are KEGG's general ones. This genome's genes are matched to them by orthology.
Only part of this genome's gene assignments is listed here.
Class: Environmental Information Processing > Membrane transport

[Interactions and regulation (reference wiring, genes placed by orthology)]
Sulfate/Thiosulfate is linked to cysT (relation type not given).
Orthophosphate is linked to the complex of pstA + pstC (relation type not given).
Teichoic acid is linked to tagH (relation type not given).
Taurine is linked to ACJ9PY_09560 [tauC] (relation type not given).
L-Aspartate/L-Glutamate/L-Glutamine is linked to ACJ9PY_13445 [peb1B] (relation type not given).
Fe3+ is linked to ACJ9PY_03215 [afuA] (relation type not given).
Molybdate is linked to modA (relation type not given).
L-Cystine is linked to ACJ9PY_03315 [tcyN] (relation type not given).
L-Arginine/L-Lysine/L-Histidine is linked to the complex of ACJ9PY_17150 [artQ] + ACJ9PY_17145 [artR] (relation type not given).
S-Methyl-L-cysteine is linked to ACJ9PY_23645 [yxeN] (relation type not given).
Galactose oligosaccharide/Cyclomaltodextrin/Maltodextrin is linked to ACJ9PY_06100 [cycB] (relation type not given).
Melibiose/Raffinose/Isomaltotriose is linked to ACJ9PY_16010 [msmE] (relation type not given).
D-Methionine is linked to ACJ9PY_21085 [metQ]/ACJ9PY_21485 [metQ] (relation type not given).
Dipeptide is linked to the complex of ACJ9PY_13535 [dppC] + ACJ9PY_13540 [dppB1] (relation type not given).
Nickel(2+) is linked to nikA (relation type not given).
Fe(III)dicitrate is linked to ACJ9PY_21535 [fecE] (relation type not given).
Adenosine/Inosine/Uridine is linked to ACJ9PY_08440 [bmpA] (relation type not given).
Zinc cation is linked to ACJ9PY_17650 [znuB] (relation type not given).
AI-2/D-Ribose/D-Xylose is linked to rbsB (relation type not given).
Cobalt ion is linked to the complex of cbiQ + ACJ9PY_10950 [cbiO] (relation type not given).
Nickel is linked to the complex of cbiQ + ACJ9PY_10950 [cbiO] (relation type not given).
Biotin is linked to ACJ9PY_23480 [bioY] (relation type not given).
Biotin is linked to ACJ9PY_23480 [bioY] (relation type not given).

[Genes]
ACJ9PY_10950: energy-coupling factor ABC transporter ATP-binding protein [K02006]
cbiQ (ACJ9PY_10955): cobalt/nickel transport system permease protein [K02008]
ACJ9PY_03215: extracellular solute-binding protein [K02012]
modA (ACJ9PY_23455): molybdate transport system substrate-binding protein [K02020]
pstC (ACJ9PY_17580): phosphate transport system permease protein [K02037]
pstA (ACJ9PY_17575): phosphate transport system permease protein [K02038]
cysT (ACJ9PY_06755): sulfate/thiosulfate transport system permease protein [K02046]
ACJ9PY_21085: MetQ/NlpA family ABC transporter substrate-binding protein [K02073]
ACJ9PY_21485: MetQ/NlpA family ABC transporter substrate-binding protein [K02073]
ACJ9PY_23480: biotin transporter BioY [K03523]
rbsD (ACJ9PY_26570): D-ribose pyranase [K06726; EC 5.4.99.62]
ACJ9PY_08440: BMP family protein [K07335]
tagH (ACJ9PY_25600): teichoic acid transport system ATP-binding protein [K09693; EC 7.5.2.4]
ftsX (ACJ9PY_25420): cell division transport system permease protein [K09811]
ftsE (ACJ9PY_25425): cell division transport system ATP-binding protein [K09812]
ACJ9PY_17650: metal ABC transporter permease [K09816]
ACJ9PY_13445: amino acid ABC transporter permease [K10040]
ACJ9PY_16010: ABC transporter substrate-binding protein [K10117]
rbsB (ACJ9PY_26555): ribose ABC transporter substrate-binding protein RbsB [K10439]
ACJ9PY_09560: ABC transporter permease [K15552]
nikA (ACJ9PY_01735): nickel transport system substrate-binding protein [K15584]
ACJ9PY_06100: extracellular solute-binding protein [K15770]
ACJ9PY_13540: ABC transporter permease [K16200]
ACJ9PY_13535: ABC transporter permease [K16201]
ACJ9PY_03315: amino acid ABC transporter ATP-binding protein [K16960; EC 7.4.2.1]
ACJ9PY_23645: amino acid ABC transporter permease [K16962]
ACJ9PY_17150: amino acid ABC transporter permease [K17077]
ACJ9PY_17145: amino acid ABC transporter ATP-binding protein [K23060; EC 7.4.2.1]
ACJ9PY_21535: ABC transporter ATP-binding protein [K23184; EC 7.2.2.18]
